Anaplerotic Reactions in Gottschalkia purinilyticum DSM 1384
Subsystem of EMBL GEMs Gottschalkia purinilyticum DSM 1384, a genome-scale metabolic model of Gottschalkia purinilyticum DSM 1384. It holds 4 reactions and 3 genes.
The model file names no subsystems; reactions are grouped by the subsystem or pathway that their identifiers have in BiGG, VMH, KEGG or MetaCyc, so a group may be only a fragment of its pathway.

- L-Malate + NAD+ → CO2 + NADH + Pyruvate in the cytosol. Malic enzyme (NAD) (EC 1.1.1.39), encoded by WP_050354210.1.
- L-Malate + NADP+ → CO2 + NADPH + Pyruvate in the cytosol. Malic enzyme (NADP) (EC 1.1.1.40), encoded by WP_050354210.1.
- H2O + Diphosphate → H+ + 2 Phosphate in the cytosol. Inorganic diphosphatase (EC 3.6.1.1), encoded by WP_050355190.1 or WP_050356279.1.
- H2O + Inorganic triphosphate → H+ + Phosphate + Diphosphate in the cytosol. Inorganic triphosphatase (EC 3.6.1.25), encoded by WP_050356279.1.

Genes: WP_050354210.1, WP_050355190.1, WP_050356279.1